Pathway: Phosphotransferase system (PTS) - Achromobacter xylosoxidans NH44784-1996
KEGG pathway axo02060
Organism: Achromobacter xylosoxidans NH44784-1996 (Prokaryotes > Bacteria > Betaproteobacteria > Achromobacter)
Genes are placed on KEGG's reference pathway by orthology. The organism may not use every step.
Class: Environmental Information Processing > Membrane transport

Interactions and regulation (reference wiring, genes placed by orthology):
* Key: -> activation, -| inhibition, => induced expression, =| repressed expression, --- binding, -+- dissociation, ..> indirect effect, -/- lost interaction, ... state change.
* NH44784_038951 [ptsI] -> NH44784_038941 [ptsH] (phosphorylation)
* NH44784_038941 [ptsH] -> NH44784_032331 [celB]; NH44784_038931 [manXa] (phosphorylation)
* NH44784_038931 [manXa] is linked to D-Mannose 6-phosphate (relation type not given)
* NH44784_032331 [celB] is linked to N,N'-Diacetylchitobiose 6'-phosphate/6-Phospho-beta-D-glucosyl-(1,4)-D-glucose (relation type not given)
* D-Mannose is linked to NH44784_038931 [manXa] (relation type not given)
* Nitrogen is linked to NH44784_025271 [ptsN] (relation type not given)
* Cellobiose/Chitobiose is linked to NH44784_032331 [celB] (relation type not given)

Genes:
* NH44784_038951: Phosphoenolpyruvate-protein phosphotransferase of PTS system [K08483; EC 2.7.3.9]
* NH44784_038941: phosphocarrier protein HPr [K02784]
* NH44784_032331: PTS system, cellobiose-specific IIC component [K02761]
* NH44784_038931: PTS system, mannose-specific IIA component [K02793; EC 2.7.1.191]
* NH44784_025271: PTS system nitrogen-specific IIA component,PtsN [K02806; EC 2.7.1.-]
